One subsystem of iAN1128_sucrose (SBGlab/PROMICON), a genome-scale metabolic model of an organism or community that the file does not name: 169 reactions and 283 genes.
The model file names no subsystems; reactions are grouped by the subsystem or pathway that their identifiers have in BiGG, VMH, KEGG or MetaCyc, so a group may be only a fragment of its pathway.

1. Glutamate-ABC transport
   ATP [cytosol] + L-Glutamate [periplasm] + H2O [cytosol] -> ADP [cytosol] + L-Glutamate [cytosol] + H [cytosol] + Orthophosphate [cytosol]
   Genes: RPA2560 and RPA2561 and RPA2562 and RPA2563

2. GLUt4i
   L-Glutamate [periplasm] + Sodium [periplasm] <-> L-Glutamate [cytosol] + Sodium [cytosol]
   Genes: RPA2262

3. Succinate transport via TARP transporter
   H [periplasm] + Succinate [periplasm] <-> H [cytosol] + Succinate [cytosol]
   Genes: (RPA1975 and RPA1976 and RPA1977) or (RPA2047 and RPA2048 and RPA2049) or (RPA2541 and RPA2542 and RPA2543) or (RPA3458 and RPA3459) or (RPA4554 and RPA4555 and RPA4556)

4. succinate transporter inout via proton symport
   H [periplasm] + Succinate [periplasm] <-> H [cytosol] + Succinate [cytosol]
   Genes: RPA2047 and RPA2782

5. Malate transport via TARP transporter
   H [periplasm] + L-Malate [periplasm] <-> H [cytosol] + L-Malate [cytosol]
   Genes: (RPA1975 and RPA1976 and RPA1977) or (RPA2047 and RPA2048 and RPA2049) or (RPA2541 and RPA2542 and RPA2543) or (RPA3458 and RPA3459) or (RPA4554 and RPA4555 and RPA4556)

6. Fumarate transport via TARP transporter
   Fumarate [periplasm] + H [periplasm] <-> Fumarate [cytosol] + H [cytosol]
   Genes: (RPA1975 and RPA1976 and RPA1977) or (RPA2047 and RPA2048 and RPA2049) or (RPA2541 and RPA2542 and RPA2543) or (RPA3458 and RPA3459) or (RPA4554 and RPA4555 and RPA4556)

7. fumarate transport inout via proton symport
   Fumarate [periplasm] + H [periplasm] <-> Fumarate [cytosol] + H [cytosol]
   Genes: RPA2047 and RPA2782

8. Citrate transport via TARP transporter
   Citrate [periplasm] + H [periplasm] <-> Citrate [cytosol] + H [cytosol]
   Genes: (RPA1782 and RPA1783 and RPA1784) or (RPA1975 and RPA1976 and RPA1977) or (RPA2047 and RPA2048 and RPA2049) or (RPA2541 and RPA2542 and RPA2543) or (RPA3458 and RPA3459) or (RPA4554 and RPA4555 and RPA4556)

9. External transport of Biomass_c
   Biomass [cytosol] -> Biomass [extraorganism]
   Genes: gapfilled

10. membrane-bound proton-translocating pyrophosphatase
   Diphosphate [cytosol] + H2O [cytosol] -> H [periplasm] + 2 Orthophosphate [cytosol]
   Genes: RPA2731

11. L-lactate reversible transport via proton symport
   H [periplasm] + (S)-Lactate [periplasm] <-> H [cytosol] + (S)-Lactate [cytosol]
   Genes: RPA1136

12. Sodium/Proton antiporter
   H [periplasm] + Sodium [cytosol] <-> H [cytosol] + Sodium [periplasm]
   Genes: RPA3844

13. L-Valine-ABC transport
   ATP [cytosol] + H2O [cytosol] + L-Valine [periplasm] -> ADP [cytosol] + H [cytosol] + Orthophosphate [cytosol] + L-Valine [cytosol]
   Genes: (RPA0985 and RPA0986 and RPA0987 and RPA0988 and RPA0989) or (RPA1738 and RPA1739 and RPA1740 and RPA1741) or (RPA1748 and RPA1749 and RPA1750 and RPA1751 and RPA1752) or (RPA1789 and RPA1791 and RPA1792 and RPA1793) or (RPA3722 and RPA3719 and RPA3720 and RPA3721 and RPA3723) or (RPA3722 and RPA3719 and RPA3720 and RPA3721 and RPA3724) or (RPA3722 and RPA3719 and RPA3720 and RPA3721 and RPA3725) or (RPA3806 and RPA3807 and RPA3808 and RPA3809 and RPA3810) or (RPA4019 and RPA4020 and RPA4021 and RPA4022 and RPA4023) or (RPA4025 and RPA4026 and RPA4027 and RPA4028 and RPA4029) or (RPA4034 and RPA4035 and RPA4036 and RPA4037 and RPA4038) or (RPA4041 and RPA4043 and RPA4044 and RPA4045 and RPA4046)

14. L-Leucine-ABC transport
   ATP [cytosol] + H2O [cytosol] + L-Leucine [periplasm] -> ADP [cytosol] + H [cytosol] + L-Leucine [cytosol] + Orthophosphate [cytosol]
   Genes: (RPA0985 and RPA0986 and RPA0987 and RPA0988 and RPA0989) or (RPA1738 and RPA1739 and RPA1740 and RPA1741) or (RPA1748 and RPA1749 and RPA1750 and RPA1751 and RPA1752) or (RPA1789 and RPA1791 and RPA1792 and RPA1793) or (RPA3722 and RPA3719 and RPA3720 and RPA3721 and RPA3723) or (RPA3722 and RPA3719 and RPA3720 and RPA3721 and RPA3724) or (RPA3722 and RPA3719 and RPA3720 and RPA3721 and RPA3725) or (RPA3806 and RPA3807 and RPA3808 and RPA3809 and RPA3810) or (RPA4019 and RPA4020 and RPA4021 and RPA4022 and RPA4023) or (RPA4025 and RPA4026 and RPA4027 and RPA4028 and RPA4029) or (RPA4034 and RPA4035 and RPA4036 and RPA4037 and RPA4038) or (RPA4041 and RPA4043 and RPA4044 and RPA4045 and RPA4046)

15. L-Isoleucine-ABC transport
   ATP [cytosol] + H2O [cytosol] + L-Isoleucine [periplasm] -> ADP [cytosol] + H [cytosol] + L-Isoleucine [cytosol] + Orthophosphate [cytosol]
   Genes: (RPA0985 and RPA0986 and RPA0987 and RPA0988 and RPA0989) or (RPA1738 and RPA1739 and RPA1740 and RPA1741) or (RPA1748 and RPA1749 and RPA1750 and RPA1751 and RPA1752) or (RPA1789 and RPA1791 and RPA1792 and RPA1793) or (RPA3722 and RPA3719 and RPA3720 and RPA3721 and RPA3723) or (RPA3722 and RPA3719 and RPA3720 and RPA3721 and RPA3724) or (RPA3722 and RPA3719 and RPA3720 and RPA3721 and RPA3725) or (RPA3806 and RPA3807 and RPA3808 and RPA3809 and RPA3810) or (RPA4019 and RPA4020 and RPA4021 and RPA4022 and RPA4023) or (RPA4025 and RPA4026 and RPA4027 and RPA4028 and RPA4029) or (RPA4034 and RPA4035 and RPA4036 and RPA4037 and RPA4038) or (RPA4041 and RPA4043 and RPA4044 and RPA4045 and RPA4046)

16. Adenosine transport via H+/nucleoside symporter
   Adenosine [periplasm] + H [periplasm] <-> Adenosine [cytosol] + H [cytosol]
   Genes: RPA2168

17. Thymine transport via H+/nucleoside symporter
   Thymine [periplasm] + H [periplasm] <-> Thymine [cytosol] + H [cytosol]
   Genes: RPA2168

18. Guanosine transport via H+/nucleoside symporter
   Guanosine [periplasm] + H [periplasm] <-> Guanosine [cytosol] + H [cytosol]
   Genes: RPA2168

19. NADH dehydrogenase (ubiquinone-8  4 protons)
   NADH [cytosol] + Ubiquinone-8 [cytosol] + 4.5 H [cytosol] <-> NAD [cytosol] + Ubiquinol [cytosol] + 3.5 H [periplasm]
   Genes: (RPA2937 and RPA2938 and RPA2939 and RPA2940 and RPA2941 and RPA2942 and RPA2943 and RPA2944 and RPA2945 and RPA2947 and RPA2949 and RPA2950 and RPA2951 and RPA2952) or (RPA4252 and RPA4254 and RPA4255 and RPA4256 and RPA4257 and RPA4258 and RPA4259 and RPA4260 and RPA4261 and RPA4262 and RPA4263 and RPA4264)

20. NAD(P) transhydrogenase
   NADH [cytosol] + NADP [cytosol] + 2 H [periplasm] -> NAD [cytosol] + NADPH [cytosol] + 2 H [cytosol]
   Genes: RPA4180 and RPA4181 and RPA4182

21. Spermidine-ABC transport
   ATP [cytosol] + H2O [cytosol] + spermidine [periplasm] -> ADP [cytosol] + H [cytosol] + Orthophosphate [cytosol] + Spermidine [cytosol]
   Genes: RPA4160 and RPA4648 and RPA4649 and RPA4650

22. Putrescine-ABC transport
   ATP [cytosol] + H2O [cytosol] + putrescine [periplasm] -> ADP [cytosol] + H [cytosol] + Orthophosphate [cytosol] + Putrescine [cytosol]
   Genes: (RPA2014 and RPA4158 and RPA4159 and RPA4160) or (RPA4160 and RPA4648 and RPA4649 and RPA4650)

23. Orthophosphate-ABC transport
   ATP [cytosol] + H2O [cytosol] + Orthophosphate [periplasm] <-> ADP [cytosol] + H [cytosol] + 2 Orthophosphate [cytosol]
   Genes: (RPA4777 and RPA4778 and RPA4780) or (RPA4777 and RPA4779 and RPA4780)

24. cytochrome oxidase bo3 (ubiquinol-8 2.5 protons)
   Ubiquinol [cytosol] + 2.5 H [cytosol] + 0.5 Oxygen [cytosol] -> Ubiquinone-8 [cytosol] + H2O [cytosol] + 2.5 H [periplasm]
   Genes: RPA1016 or RPA1192 or RPA1193

25. XR259
   4-Coumarate [extraorganism] <-> 4-Coumarate [periplasm]

26. 4-coumarate transport via TARP transporter
   4-Coumarate [periplasm] + H [periplasm] <-> 4-Coumarate [cytosol] + H [cytosol]
   Genes: RPA1782 and RPA1783 and RPA1784

27. XR260
   4-Hydroxybenzoate [extraorganism] <-> 4-Hydroxybenzoate [periplasm]

28. 4-hydroxybenzoate membrane transport
   4-Hydroxybenzoate [periplasm] <-> 4-Hydroxybenzoate [cytosol]
   Genes: RPA4662

29. External transport of Cobalt
   Co2 [extraorganism] <-> Co2 [periplasm]
   Genes: gapfilled

30. External transport of acetate
   Acetate [extraorganism] -> Acetate [periplasm]
   Genes: gapfilled

31. Acetate transport via proton symport
   Acetate [periplasm] + H [periplasm] <-> Acetate [cytosol] + H [cytosol]
   Genes: RPA0198

32. External transport of cobalamine
   Cobamidecoenzyme [extraorganism] -> Cobamidecoenzyme [periplasm]
   Genes: RPA0720 and RPA0722 and RPA0723

33. cobalamine transport via ABC system
   ATP [cytosol] + Cobamidecoenzyme [periplasm] + H2O [cytosol] -> ADP [cytosol] + Cobamidecoenzyme [cytosol] + H [cytosol] + Orthophosphate [cytosol]
   Genes: gapfilled

34. XR261
   2-Oxoglutarate [extraorganism] <-> 2-Oxoglutarate [periplasm]

35. 2-oxoglutarate reversible transport via symport
   2-Oxoglutarate [periplasm] + H [periplasm] <-> 2-Oxoglutarate [cytosol] + H [cytosol]
   Genes: RPA0851

36. XR262
   D-Alanyl-D-alanine [extraorganism] <-> D-Alanyl-D-alanine [periplasm]

37. XR263
   L-Arginine [extraorganism] <-> L-Arginine [periplasm]

38. Arginine-ABC transport
   ATP [cytosol] + L-Arginine [periplasm] + H2O [cytosol] -> ADP [cytosol] + L-Arginine [cytosol] + H [cytosol] + Orthophosphate [cytosol]
   Genes: RPA2560 and RPA2561 and RPA2562 and RPA2563

39. XR264
   L-Asparagine [extraorganism] <-> L-Asparagine [periplasm]

40. Asparagine-ABC transport
   ATP [cytosol] + L-Asparagine [periplasm] + H2O [cytosol] -> ADP [cytosol] + L-Asparagine [cytosol] + H [cytosol] + Orthophosphate [cytosol]
   Genes: RPA2560 and RPA2561 and RPA2562 and RPA2563

41. XR265
   L-Aspartate [extraorganism] <-> L-Aspartate [periplasm]

42. Aspartate-ABC transport
   ATP [cytosol] + L-Aspartate [periplasm] + H2O [cytosol] -> ADP [cytosol] + L-Aspartate [cytosol] + H [cytosol] + Orthophosphate [cytosol]
   Genes: RPA2560 and RPA2561 and RPA2562 and RPA2563

43. XR266
   Benzoate [extraorganism] <-> Benzoate [periplasm]

44. Benzoate membrane transport
   Benzoate [periplasm] <-> Benzoate [cytosol]
   Genes: RPA2798

45. External transport of Biotin
   Biotin [extraorganism] <-> Biotin [periplasm]
   Genes: gapfilled

46. Biotin ABC transporter
   ATP [cytosol] + Biotin [periplasm] + H2O [cytosol] -> ADP [cytosol] + Biotin [cytosol] + H [cytosol] + Orthophosphate [cytosol]
   Genes: RPA2447

47. External transport of Calcium
   Calcium [extraorganism] <-> Calcium [periplasm]
   Genes: gapfilled

48. calcium transport via ABC system
   ATP [cytosol] + Calcium [periplasm] + H2O [cytosol] -> ADP [cytosol] + Calcium [cytosol] + H [cytosol] + Orthophosphate [cytosol]
   Genes: RPA2893

49. External transport of Cob(I)alamin
   VitaminB12 [periplasm] <-> VitaminB12 [extraorganism]
   Genes: gapfilled

50. External transport of Cadmium
   Cadmium [extraorganism] <-> Cadmium [periplasm]
   Genes: gapfilled

51. cadminum transport out via antiport
   Cadmium [cytosol] + H [periplasm] + Potassium [periplasm] <-> Cadmium [periplasm] + H [cytosol] + Potassium [cytosol]
   Genes: RPA0220

52. ZN2t4
   H [periplasm] + Potassium [periplasm] + Zinc [cytosol] <-> H [cytosol] + Potassium [cytosol] + Zinc [periplasm]
   Genes: RPA0220

53. Potassium uptake
   Potassium [periplasm] <-> Potassium [cytosol]
   Genes: RPA4389

54. External transport of Zinc
   Zinc [extraorganism] <-> Zinc [periplasm]
   Genes: gapfilled

55. Zinc-ABC transport
   ATP [cytosol] + H2O [cytosol] + Zinc [periplasm] -> ADP [cytosol] + H [cytosol] + Orthophosphate [cytosol] + Zinc [cytosol]
   Genes: RPA0858 and RPA0859 and RPA0860

56. XR267
   Choline [extraorganism] <-> Choline [periplasm]

57. Choline-ABC transport
   ATP [cytosol] + Choline [periplasm] + H2O [cytosol] -> ADP [cytosol] + Choline [cytosol] + H [cytosol] + Orthophosphate [cytosol]
   Genes: RPA2039 and RPA2040

58. External transport of Chloride
   Chloride [extraorganism] <-> Chloride [periplasm]
   Genes: gapfilled

59. CIC Cl- Channel
   Chloride [periplasm] + H [cytosol] <-> Chloride [cytosol] + H [periplasm]
   Genes: RPA1465 or RPA3953

60. External transport of CO2
   CO2 [extraorganism] <-> CO2 [periplasm]
   Genes: gapfilled

61. External transport of Copper2
   Cu2+ [extraorganism] <-> Cu2+ [periplasm]
   Genes: gapfilled

62. Copper transport via ABC system
   ATP [cytosol] + Cu2+ [periplasm] + H2O [cytosol] -> ADP [cytosol] + Cu2+ [cytosol] + H [cytosol] + Orthophosphate [cytosol]
   Genes: RPA0013 or RPA1660

63. Copper export via ATPase
   ATP [cytosol] + Cu2+ [cytosol] + H2O [cytosol] -> ADP [cytosol] + Cu2+ [periplasm] + H [cytosol] + Orthophosphate [cytosol]
   Genes: RPA1660

64. XR268
   L-Cysteine [extraorganism] <-> L-Cysteine [periplasm]

65. cystine-ABC transport
   ATP [cytosol] + L-Cysteine [periplasm] + H2O [cytosol] -> ADP [cytosol] + L-Cysteine [cytosol] + H [cytosol] + Orthophosphate [cytosol]
   Genes: RPA2560 and RPA2561 and RPA2562 and RPA2563

66. XR269
   5'-Deoxyadenosine [extraorganism] <-> 5'-Deoxyadenosine [cytosol]

67. External transport of Fe2+
   Fe2 [extraorganism] <-> Fe2 [periplasm]
   Genes: gapfilled

68. iron (II) transport via ABC system
   ATP [cytosol] + Fe2 [periplasm] + H2O [cytosol] -> ADP [cytosol] + Fe2 [cytosol] + H [cytosol] + Orthophosphate [cytosol]
   Genes: (RPA0149 and RPA0150 and RPA0151) or (RPA2118 and RPA2119 and RPA2120) or (RPA2308 and RPA2309 and RPA2310)

69. External transport of Fe3+
   Fe3 [extraorganism] <-> Fe3 [periplasm]
   Genes: gapfilled

70. Fe3+-ABC transport
   ATP [cytosol] + Fe3 [periplasm] + H2O [cytosol] -> ADP [cytosol] + Fe3 [cytosol] + H [cytosol] + Orthophosphate [cytosol]
   Genes: RPA0722 and RPA0723 and RPA0720 and RPA2382 and RPA2383 and RPA2085

71. XR270
   D-Fructose [extraorganism] <-> D-Fructose [periplasm]

72. XR271
   L-Glutamine [extraorganism] <-> L-Glutamine [periplasm]

73. Glutamine-ABC transport
   ATP [cytosol] + L-Glutamine [periplasm] + H2O [cytosol] -> ADP [cytosol] + L-Glutamine [cytosol] + H [cytosol] + Orthophosphate [cytosol]
   Genes: RPA2560 and RPA2561 and RPA2562 and RPA2563

74. External transport of L-Glutamate
   L-Glutamate [periplasm] <-> L-Glutamate [extraorganism]
   Genes: gapfilled

75. XR272
   Betaine [extraorganism] <-> Betaine [periplasm]

76. Betaine-ABC transport
   ATP [cytosol] + Betaine [periplasm] + H2O [cytosol] -> ADP [cytosol] + Betaine [cytosol] + H [cytosol] + Orthophosphate [cytosol]
   Genes: RPA2039 and RPA2040

77. External transport of sn-Glycerol 3-phosphate
   glycerol-3-phosphate [extraorganism] <-> glycerol-3-phosphate [periplasm]
   Genes: gapfilled

78. sn-Glycerol ABC transport
   ATP [cytosol] + glycerol-3-phosphate [periplasm] + H2O [cytosol] -> ADP [cytosol] + sn-Glycerol3-phosphate [cytosol] + H [cytosol] + Orthophosphate [cytosol]
   Genes: (RPA0055 and RPA0056 and RPA0057 and RPA0058) or (RPA0055 and RPA0056 and RPA0057 and RPA4788)

79. XR273
   Glycerol [extraorganism] <-> Glycerol [periplasm]

80. Glycerol-ABC transport
   ATP [cytosol] + Glycerol [periplasm] + H2O [cytosol] -> ADP [cytosol] + Glycerol [cytosol] + H [cytosol] + Orthophosphate [cytosol]
   Genes: RPA4404 and RPA4407 and RPA4406 and RPA4408 and RPA4409

81. XR274
   Glutathionedisulfide [extraorganism] <-> Glutathionedisulfide [periplasm]

82. XR275
   Glutathione [extraorganism] <-> Glutathione [periplasm]

83. Reduced Glutathione-ABC transport
   ATP [cytosol] + Glutathione [periplasm] + H2O [cytosol] -> ADP [cytosol] + Glutathione [cytosol] + H [cytosol] + Orthophosphate [cytosol]
   Genes: (RPA0099 and RPA0100 and RPA0101 and RPA0102) or (RPA0755 and RPA0758 and RPA0759 and RPA0760 and RPA0762) or (RPA1214 and RPA1215 and RPA1216 and RPA1218) or (RPA1444 and RPA1445 and RPA1446 and RPA1447 and RPA1448) or (RPA1470 and RPA1471 and RPA1472 and RPA1473) or (RPA2327 and RPA2328 and RPA2329 and RPA2330) or (RPA2643 and RPA2644 and RPA2645 and RPA2646)

84. External transport of H2O
   H2O [extraorganism] <-> H2O [periplasm]
   Genes: gapfilled

85. External transport of Hydrogen
   Hydrogen [extraorganism] <-> Hydrogen [periplasm]
   Genes: gapfilled

86. Hydrogen transport via diffusion
   Hydrogen [periplasm] <-> Hydrogen [cytosol]
   Genes: gapfilled

87. XR276
   L-Histidine [extraorganism] <-> L-Histidine [periplasm]

88. histidine-ABC transport
   ATP [cytosol] + H2O [cytosol] + L-Histidine [periplasm] -> ADP [cytosol] + H [cytosol] + L-Histidine [cytosol] + Orthophosphate [cytosol]
   Genes: RPA2560 and RPA2561 and RPA2562 and RPA2563

89. External transport of Photon
   Photon [extraorganism] -> Photon [cytosol]
   Genes: gapfilled

90. External transport of H+
   Hydrogen [extraorganism] <-> H [periplasm]
   Genes: gapfilled

91. External transport of L-Isoleucine
   L-Isoleucine [periplasm] <-> L-Isoleucine [extraorganism]
   Genes: gapfilled

92. External transport of Potassium
   Potassium [extraorganism] <-> Potassium [periplasm]
   Genes: gapfilled

93. Potassium ABC transporter
   ATP [cytosol] + H2O [cytosol] + Potassium [periplasm] -> ADP [cytosol] + H [cytosol] + Potassium [cytosol] + Orthophosphate [cytosol]
   Genes: RPA3000 and RPA3001 and RPA3002 and RPA3003 and RPA3004

94. External transport of (S)-Lactate
   (S)-Lactate [periplasm] <-> (R)-Lactate [extraorganism]
   Genes: gapfilled

95. External transport of L-Leucine
   L-Leucine [periplasm] <-> L-Leucine [extraorganism]
   Genes: gapfilled

96. XR277
   L-Lysine [extraorganism] <-> L-Lysine [periplasm]

97. Lysine-ABC transport
   ATP [cytosol] + H2O [cytosol] + L-Lysine [periplasm] -> ADP [cytosol] + H [cytosol] + L-Lysine [cytosol] + Orthophosphate [cytosol]
   Genes: RPA2560 and RPA2561 and RPA2562 and RPA2563

98. External transport of Maltose
   Maltose [extraorganism] <-> Maltose [periplasm]
   Genes: gapfilled

99. Maltose-ABC transport
   ATP [cytosol] + H2O [cytosol] + Maltose [periplasm] -> ADP [cytosol] + H [cytosol] + Maltose [cytosol] + Orthophosphate [cytosol]
   Genes: RPA3468 and RPA3469 and RPA3470 and RPA3471

100. XR278
   D-Mannose [extraorganism] <-> D-Mannose [periplasm]

101. External transport of L-Methionine
   L-Methionine [periplasm] <-> L-Methionine [extraorganism]
   Genes: gapfilled

102. External transport of Magnesium
   Magnesium [extraorganism] <-> Magnesium [periplasm]
   Genes: gapfilled

103. Mg2 transport via permease
   Magnesium [periplasm] <-> Magnesium [cytosol]
   Genes: RPA3163 or RPA3727 or RPA4441

104. magnesium transport via ABC system
   ATP [cytosol] + H2O [cytosol] + Magnesium [periplasm] -> ADP [cytosol] + H [cytosol] + Magnesium [cytosol] + Orthophosphate [cytosol]
   Genes: (RPA1259 and RPA0863) or (RPA1259 and RPA2025) or (RPA1259 and RPA3163) or (RPA1259 and RPA4441)

105. External transport of Manganese
   Mn2 [extraorganism] <-> Mn2 [periplasm]
   Genes: gapfilled

106. manganese transport in via proton symport
   H [periplasm] + Mn2 [periplasm] -> H [cytosol] + Mn2 [cytosol]
   Genes: RPA0811 or RPA2706 or RPA3291

107. External transport of Molybdate
   Molybdate [extraorganism] <-> Molybdate [periplasm]
   Genes: gapfilled

108. molybdate transport via ABC system
   ATP [cytosol] + H2O [cytosol] + Molybdate [periplasm] -> ADP [cytosol] + H [cytosol] + Molybdate [cytosol] + Orthophosphate [cytosol]
   Genes: RPA4715 and RPA4716 and RPA4717

109. XR279
   Nitrogen [extraorganism] <-> Nitrogen [periplasm]

110. External transport of Sodium
   Sodium [extraorganism] <-> Sodium [periplasm]
   Genes: gapfilled

111. External transport of NH3
   NH3 [extraorganism] <-> NH3 [periplasm]
   Genes: gapfilled

112. External transport of Nitrate
   Nitrate [extraorganism] <-> Nitrate [periplasm]
   Genes: gapfilled

113. Nitrate-ABC transport
   ATP [cytosol] + H2O [cytosol] + Nitrate [periplasm] -> ADP [cytosol] + H [cytosol] + Nitrate [cytosol] + Orthophosphate [cytosol]
   Genes: (RPA2112 and RPA2113 and RPA2114) or (RPA2631 and RPA2632 and RPA2633)

114. External transport of Oxygen
   Oxygen [extraorganism] <-> Oxygen [periplasm]
   Genes: gapfilled

115. External transport of Lead
   Lead [extraorganism] <-> Lead [periplasm]
   Genes: gapfilled

116. XR280
   Heme [extraorganism] <-> Heme [periplasm]

117. Heme- ABC transport
   ATP [cytosol] + H2O [cytosol] + Heme [periplasm] -> ADP [cytosol] + H [cytosol] + Heme [cytosol] + Orthophosphate [cytosol]
   Genes: RPA0203 and RPA0204 and RPA0205

118. XR281
   Phenol [extraorganism] <-> Phenol [periplasm]

119. Phenol transport via ABC system
   ATP [cytosol] + H2O [cytosol] + Phenol [periplasm] -> ADP [cytosol] + H [cytosol] + Phenol [cytosol] + Orthophosphate [cytosol]
   Genes: RPA4086 and RPA4087

120. XR282
   Pimelate [extraorganism] <-> Pimelate [periplasm]

121. Pimelate transport via ABC system
   ATP [cytosol] + H2O [cytosol] + Pimelate [periplasm] -> ADP [cytosol] + H [cytosol] + Orthophosphate [cytosol] + Pimelate [cytosol]
   Genes: (RPA3722 and RPA3719 and RPA3720 and RPA3721 and RPA3723) or (RPA3722 and RPA3719 and RPA3720 and RPA3721 and RPA3724) or (RPA3722 and RPA3719 and RPA3720 and RPA3721 and RPA3725)

122. External transport of Orthophosphate
   Orthophosphate [extraorganism] <-> Orthophosphate [periplasm]
   Genes: gapfilled

123. External transport of pantothenate
   Pantothenate [extraorganism] <-> Pantothenate [periplasm]
   Genes: gapfilled

124. Pantothenate Sodium symporter
   Sodium [periplasm] + Pantothenate [periplasm] <-> Sodium [cytosol] + Pantothenate [cytosol]
   Genes: gapfilled

125. XR283
   L-Proline [extraorganism] <-> L-Proline [periplasm]

126. Proline-ABC transport
   ATP [cytosol] + L-Proline [periplasm] + H2O [cytosol] -> ADP [cytosol] + L-Proline [cytosol] + H [cytosol] + Orthophosphate [cytosol]
   Genes: RPA2039 and RPA2040

127. External transport of Putrescine
   putrescine [periplasm] <-> putrescine [extraorganism]
   Genes: gapfilled

128. XR284
   Pyruvate [extraorganism] <-> Pyruvate [periplasm]

129. Pyruvate transport via TARP transporter
   H [periplasm] + Pyruvate [periplasm] <-> H [cytosol] + Pyruvate [cytosol]
   Genes: (RPA1975 and RPA1976 and RPA1977) or (RPA2047 and RPA2048 and RPA2049) or (RPA2541 and RPA2542 and RPA2543) or (RPA3458 and RPA3459) or (RPA4554 and RPA4555 and RPA4556)

130. XR285
   D-Ribose [extraorganism] <-> D-Ribose [periplasm]

131. Ribose-ABC transport
   ATP [cytosol] + H2O [cytosol] + D-Ribose [periplasm] -> ADP [cytosol] + H [cytosol] + Orthophosphate [cytosol] + D-Ribose [cytosol]
   Genes: RPA4576 and RPA4477 and RPA4475 and RPA4478

132. External transport of L-Cysteate
   L-Cysteate [extraorganism] <-> L-Cysteate [periplasm]
   Genes: gapfilled

133. cysteate transport via ABC system
   ATP [cytosol] + L-Cysteate [periplasm] + H2O [cytosol] -> ADP [cytosol] + L-Cysteate [cytosol] + H [cytosol] + Orthophosphate [cytosol]
   Genes: (RPA1362 and RPA1363 and RPA1364) or (RPA2608 and RPA2611 and RPA2610) or (RPA2613 and RPA2611 and RPA2610) or (RPA2622 and RPA2623 and RPA2624)

134. External transport of Sulfate
   sulfate [extraorganism] <-> sulfate [periplasm]
   Genes: gapfilled

135. Sulfate-ABC transport
   ATP [cytosol] + H2O [cytosol] + sulfate [periplasm] -> ADP [cytosol] + H [cytosol] + Orthophosphate [cytosol] + Sulfate [cytosol]
   Genes: RPA0747 and RPA0748 and RPA0749 and RPA0750

136. sulfate transport in via proton symport
   H [periplasm] + sulfate [periplasm] <-> H [cytosol] + Sulfate [cytosol]
   Genes: RPA4326

137. External transport of Spermidine
   spermidine [periplasm] <-> spermidine [extraorganism]
   Genes: gapfilled

138. External transport of Succinate
   Succinate [periplasm] <-> Succinate [extraorganism]
   Genes: gapfilled

139. XR286
   Sucrose [extraorganism] <-> Sucrose [periplasm]

140. Sucrose-ABC transport
   ATP [cytosol] + H2O [cytosol] + Sucrose [periplasm] -> ADP [cytosol] + H [cytosol] + Orthophosphate [cytosol] + Sucrose [cytosol]
   Genes: RPA3469 and RPA3470 and RPA3468 and RPA3471

141. Sucrose transformation to fructose and glucose
   H2O [periplasm] + Sucrose [periplasm] -> D-Glucose [cytosol] + D-Fructose [periplasm]

142. External transport of Sulfoacetate
   Sulfoacetic acid [periplasm] -> Sulfoacetic acid [extraorganism]

143. External transport of Taurine
   Taurine [extraorganism] <-> Taurine [periplasm]
   Genes: RPA0538 or RPA1774 or RPA2419 or RPA4784

144. Taurine-ABC transport
   ATP [cytosol] + H2O [cytosol] + Taurine [periplasm] -> ADP [cytosol] + H [cytosol] + Orthophosphate [cytosol] + Taurine [cytosol]
   Genes: (RPA1401 and RPA1410 and RPA4162 and RPA4163) or (RPA2622 and RPA2623 and RPA2624)

145. External transport of Thiamin
   thiamine [extraorganism] <-> thiamine [periplasm]
   Genes: gapfilled

146. Thiamin-ABC transport
   ATP [cytosol] + H2O [cytosol] + thiamine [periplasm] -> ADP [cytosol] + H [cytosol] + Orthophosphate [cytosol] + Thiamine [cytosol]
   Genes: gapfilled

147. XR287
   Trehalose [extraorganism] <-> Trehalose [periplasm]

148. Trehalose-ABC transport
   ATP [cytosol] + H2O [cytosol] + Trehalose [periplasm] -> ADP [cytosol] + H [cytosol] + Orthophosphate [cytosol] + Trehalose [cytosol]
   Genes: RPA3469 and RPA3470 and RPA3468 and RPA3471

149. External transport of Thiosulfate
   thiosulfate [extraorganism] <-> thiosulfate [periplasm]
   Genes: gapfilled

150. Thiosulfate-ABC transport
   ATP [cytosol] + H2O [cytosol] + thiosulfate [periplasm] -> ADP [cytosol] + H [cytosol] + Orthophosphate [cytosol] + Thiosulfate [cytosol]
   Genes: RPA0747 and RPA0748 and RPA0749 and RPA0750

151. External transport of Urea
   Urea [periplasm] <-> Urea [extraorganism]
   Genes: gapfilled

152. External transport of L-Valine
   L-Valine [periplasm] <-> L-Valine [extraorganism]
   Genes: gapfilled

153. XR288
   Vanillate [extraorganism] <-> Vanillate [periplasm]

154. vanillate/proton symport transport
   H [periplasm] + Vanillate [periplasm] <-> H [cytosol] + Vanillate [cytosol]
   Genes: RPA1079

155. External transport of Vitamin B12
   Vitamin B12 [periplasm] <-> Vitamin B12 [extraorganism]
   Genes: gapfilled

156. Cobalt transporter
   Co2 [periplasm] <-> Co2 [cytosol]
   Genes: RPA3727

157. Vitamin ABC transport
   ATP [cytosol] + Vitamin B12 [periplasm] + H2O [cytosol] -> ADP [cytosol] + Vitamin B12 [cytosol] + H [cytosol] + Orthophosphate [cytosol]
   Genes: gapfilled

158. L-Methionine ABC transport
   ATP [cytosol] + H2O [cytosol] + L-Methionine [periplasm] -> ADP [cytosol] + H [cytosol] + L-Methionine [cytosol] + Orthophosphate [cytosol]
   Genes: (RPA1426 and RPA1427 and RPA1428) or (RPA2359 and RPA2360 and RPA2361)

159. phosphate transporter in via proton symporter
   H [cytosol] + Orthophosphate [cytosol] -> H [periplasm] + Orthophosphate [periplasm]
   Genes: RPA2281

160. H2Ot5
   H2O [cytosol] <-> H2O [periplasm]
   Genes: RPA2485

161. Ammonia transport via diffusion
   NH3 [periplasm] <-> NH3 [cytosol]
   Genes: RPA0273 and RPA0275

162. CO2 transport via diffusion
   CO2 [periplasm] <-> CO2 [cytosol]
   Genes: RPA3727

163. O2 transport via diffusion
   Oxygen [periplasm] <-> Oxygen [cytosol]
   Genes: gapfilled

164. cadmium transport out via ABC system
   ATP [cytosol] + Cadmium [cytosol] + H2O [cytosol] -> ADP [cytosol] + Cadmium [periplasm] + H [cytosol] + Orthophosphate [cytosol]
   Genes: RPA3260

165. sulfoacetate transport via ABC system
   ATP [cytosol] + H2O [cytosol] + Sulfoacetic acid [periplasm] -> ADP [cytosol] + H [cytosol] + Orthophosphate [cytosol] + Sulfoacetic acid [cytosol]
   Genes: (RPA1362 and RPA1363 and RPA1364) or (RPA2608 and RPA2611 and RPA2610) or (RPA2613 and RPA2611 and RPA2610) or (RPA2622 and RPA2623 and RPA2624)

166. Urea-ABC transport
   ATP [cytosol] + H2O [cytosol] + Urea [periplasm] <-> ADP [cytosol] + H [cytosol] + Orthophosphate [cytosol] + Urea [cytosol]
   Genes: RPA1250 and RPA1251 and RPA1252 and RPA1253 and RPA1254 and RPA3669 and RPA3668 and RPA3667 and RPA3666 and RPA3665

167. Cob(1)alamin transport via ABC system
   ATP [cytosol] + VitaminB12 [periplasm] + H2O [cytosol] -> ADP [cytosol] + VitaminB12 [cytosol] + H [cytosol] + Orthophosphate [cytosol]
   Genes: gapfilled

168. ubiquinol-cytochrome c reductase, iron-sulfur protein
   2 Ferricytochromec [cytosol] + Ubiquinol [cytosol] + 2 H [cytosol] <-> 2 Ferrocytochromec [cytosol] + Ubiquinone-8 [cytosol] + 4 H [periplasm]
   Genes: RPA1016 or RPA1192 or RPA1193

169. Ferrocytochrome-c:oxygen oxidoreductase
   4 Ferrocytochromec [cytosol] + 8 H [cytosol] + Oxygen [cytosol] -> 4 Ferricytochromec [cytosol] + 2 H2O [cytosol] + 4 H [periplasm]
   Genes: (RPA0016 and RPA0017 and RPA0018 and RPA0019) or (RPA0831 and RPA0832 and RPA0836) or (RPA3306 and RPA4145) Closed in the default model.

Genes: RPA2560, RPA2561, RPA2562, RPA2563, RPA0198, RPA1016, RPA1192, RPA1193, RPA4662, RPA4086, RPA4087, RPA3469, RPA3470, RPA3468, RPA3471, RPA2798, RPA0016, RPA0017, RPA0018, RPA0019, RPA0831, RPA0832, RPA0836, RPA3306, RPA4145, RPA1465, RPA3953, RPA0203, RPA0204, RPA0205, RPA0747, RPA0748, RPA0749, RPA0750, RPA0220, RPA1975, RPA1976, RPA1977, RPA2047, RPA2048, RPA2049, RPA2541, RPA2542, RPA2543, RPA3458, RPA3459, RPA4554, RPA4555, RPA4556, RPA1782, RPA1783, RPA1784, RPA0149, RPA0150, RPA0151, RPA2118, RPA2119, RPA2120, RPA2308, RPA2309, RPA2310, gapfilled, RPA4404, RPA4407, RPA4406, RPA4408, RPA4409, RPA2262, RPA2731, RPA1136, RPA3000, RPA3001, RPA3002, RPA3003, RPA3004, RPA3844, RPA0851, RPA0985, RPA0986, RPA0987, RPA0988, RPA0989, RPA1738, RPA1739, RPA1740, RPA1741, RPA1748, RPA1749, RPA1750, RPA1751, RPA1752, RPA1789, RPA1791, RPA1792, RPA1793, RPA3722, RPA3719, RPA3720, RPA3721, RPA3723, RPA3724, RPA3725, RPA3806, RPA3807, RPA3808, RPA3809, RPA3810, RPA4019, RPA4020, RPA4021, RPA4022, RPA4023, RPA4025, RPA4026, RPA4027, RPA4028, RPA4029, RPA4034, RPA4035, RPA4036, RPA4037, RPA4038, RPA4041, RPA4043, RPA4044, RPA4045, RPA4046, RPA3163, RPA3727, RPA4441, RPA4715, RPA4716, RPA4717, RPA2168, RPA2937, RPA2938, RPA2939, RPA2940, RPA2941, RPA2942, RPA2943, RPA2944, RPA2945, RPA2947, RPA2949, RPA2950, RPA2951, RPA2952, RPA4252, RPA4254, RPA4255, RPA4256, RPA4257, RPA4258, RPA4259, RPA4260, RPA4261, RPA4262, RPA4263, RPA4264, RPA0099, RPA0100, RPA0101, RPA0102, RPA0755, RPA0758, RPA0759, RPA0760, RPA0762, RPA1214, RPA1215, RPA1216, RPA1218, RPA1444, RPA1445, RPA1446, RPA1447, RPA1448, RPA1470, RPA1471, RPA1472, RPA1473, RPA2327, RPA2328, RPA2329, RPA2330, RPA2643, RPA2644, RPA2645, RPA2646, RPA2039, RPA2040, RPA4180, RPA4181, RPA4182, RPA4160, RPA4648, RPA4649, RPA4650, RPA2014, RPA4158, RPA4159, RPA4777, RPA4778, RPA4780, RPA4779, RPA4576, RPA4477, RPA4475, RPA4478, RPA0013, RPA1660, RPA4326, RPA0055, RPA0056, RPA0057, RPA0058, RPA4788, RPA1079, RPA0720, RPA0722, RPA0723, RPA0538, RPA1774, RPA2419, RPA4784, RPA0858, RPA0859, RPA0860, RPA2112, RPA2113, RPA2114, RPA2631, RPA2632, RPA2633, RPA1401, RPA1410, RPA4162, RPA4163, RPA2622, RPA2623, RPA2624, RPA2382, RPA2383, RPA2085, RPA4389, RPA1426, RPA1427, RPA1428, RPA2359, RPA2360, RPA2361, RPA2447, RPA2281, RPA2485, RPA0273, RPA0275, RPA3260, RPA2782, RPA1362, RPA1363, RPA1364, RPA2608, RPA2611, RPA2610, RPA2613, RPA0811, RPA2706, RPA3291, RPA1250, RPA1251, RPA1252, RPA1253, RPA1254, RPA3669, RPA3668, RPA3667, RPA3666, RPA3665, RPA2893, RPA1259, RPA0863, RPA2025

Subsystem: Transport